AGORA2 Enterococcus faecium UAA431: Lysine metabolism
Organism: Enterococcus faecium UAA431
7 reactions and 6 genes.

- L-Aspartate 4-semialdehyde + Pyruvate ⇌ 4-hydroxy-tetrahydrodipicolinate + H2O + H+ in the cytosol. 4-hydroxy-tetrahydrodipicolinate synthase, encoded by 1158639.3.1420.peg.
- 4-hydroxy-tetrahydrodipicolinate + H+ + NADH ⇌ H2O + NAD+ + 2,3,4,5-Tetrahydrodipicolinate in the cytosol. 4-hydroxy-tetrahydrodipicolinate reductase, encoded by 1158639.3.1419.peg.
- L-glutamate + H2O + H+ + 2,3,4,5-Tetrahydrodipicolinate → LL-2,6-Diaminoheptanedioate + 2-Oxoglutarate in the cytosol. L,L-diaminopimelate aminotransferase (irreversible), encoded by 1158639.3.1418.peg.
- LL-2,6-Diaminoheptanedioate ⇌ meso-2,6-Diaminoheptanedioate in the cytosol. diaminopimelate epimerase (EC 5.1.1.7), encoded by UIY_RS12025. MetaNetX MNXR1432.
- 2-Oxoglutarate + N6-Acetyl-LL-2,6-diaminoheptanedioate ⇌ N Acetyl L 2 amino 6 oxopimelate + L-glutamate in the cytosol. Acetyl-L,L-diaminopimelate aminotransferase (EC 2.6.1.-), encoded by 1158639.3.1415.peg. MetaNetX MNXR36038.
- H2O + N6-Acetyl-LL-2,6-diaminoheptanedioate → LL-2,6-Diaminoheptanedioate + Acetate in the cytosol. N-acetyl-L,L-diaminopimelate deacetylase irreversible, encoded by 1158639.3.1421_17.peg.
- H+ + L-lysine → 1,5-Diaminopentane + CO2 in the cytosol. lysine decarboxylase (EC 4.1.1.18), no gene assigned. MetaNetX MNXR3346.

Genes: 1158639.3.1418.peg, 1158639.3.1419.peg, 1158639.3.1420.peg, 1158639.3.1415.peg, 1158639.3.1421_17.peg, UIY_RS12025